De Novo Triacylglycerol Biosynthesis TG(i-22:0/18:0/13:0) (PW166820)

Organism: Bos taurus
Category: Metabolic
Propagated by homology from PW042688

Summary
A triglyceride (TG, triacylglycerol, TAG, or triacylglyceride) is an ester derived from glycerol and three fatty acids. Triglycerides are the main constituents of body fat in humans and other animals, as well as vegetable fat. They are also present in the blood to enable the bidirectional transference of adipose fat and blood glucose from the liver, and are a major component of human skin oils. (Wikipedia) De novo biosynthesis of triglycerides is also known as the phosphatidic acid pathway, and it is mainly associated with the liver and adipose tissue. All membrane-localized enzymes are coloured dark green in the image. First, dihydroxyacetone phosphate (or glycerone phosphate) from glycolysis is used by the cytosolic enzyme glycerol-3-phosphate dehydrogenase [NAD(+)] to synthesize sn-glycerol 3-phosphate. Second, the mitochondrial outer membrane enzyme glycerol-3-phosphate acyltransferase esterifies an acyl-group to the sn-1 position of sn-glycerol 3-phosphate to form 1-acyl-sn-glycerol 3-phosphate (lysophosphatidic acid or LPA). The next three steps are localized to the endoplasmic reticulum membrane. The enzyme 1-acyl-sn-glycerol-3-phosphate acyltransferase converts LPA into phosphatidic acid (1,2-diacyl-sn-glycerol 3-phosphate) by esterifying an acyl-group to the sn-2 position of the glycerol backbone. Next, magnesium-dependent phosphatidate phosphatase catalyzes the conversion of phosphatidic acid into diacylglycerol. Last, the enzyme diacylglycerol O-acyltransferase synthesizes triacylglycerol from diacylglycerol and a fatty acyl-CoA.

Reactions among these elements
1. Dihydroxyacetone phosphate + NADH => Glycerol 3-phosphate + NAD; enzyme: Glycerol-3-phosphate dehydrogenase [NAD(+)], cytoplasmic (GPD1)
2. Isodocosanoyl-CoA + Glycerol 3-phosphate => Coenzyme A + LysoPA(i-22:0/0:0); enzyme: Glycerol-3-phosphate acyltransferase (GNPAT)
3. LysoPA(i-22:0/0:0) + Stearoyl-CoA => Coenzyme A + PA(i-22:0/18:0); enzyme: 1-Acyl-sn-glycerol-3-phosphate acyltransferase (AGPAT1)
4. PA(i-22:0/18:0) + Water => DG(i-22:0/18:0/0:0) + Phosphate; enzyme: Phosphatidate phosphatase
5. DG(i-22:0/18:0/0:0) + Tridecanoyl-CoA => TG(i-22:0/18:0/13:0) + Coenzyme A; enzyme: Diacylglycerol O-acyltransferase

Proteins
Glycerol-3-phosphate dehydrogenase [NAD(+)], cytoplasmic (GPD1, Q5EA88)

Metabolites
Coenzyme A; DG(i-22:0/18:0/0:0); Dihydroxyacetone phosphate; Glycerol 3-phosphate; Hydrogen Ion; Isodocosanoyl-CoA; LysoPA(i-22:0/0:0); NAD; NADH; PA(i-22:0/18:0); Phosphate; Stearoyl-CoA; TG(i-22:0/18:0/13:0); Tridecanoyl-CoA; Water